Ribosome - Rhodococcus sp. D-6
KEGG pathway rhox03010
Organism: Rhodococcus sp. D-6 (Prokaryotes > Bacteria > Actinomycetota > Rhodococcus)
Projected from a reference pathway through KEGG orthologs, so not all of it need apply to this organism.
Class: Genetic Information Processing > Translation

## Genes
* RBB84_04220: 16S ribosomal RNA [K01977]
* RBB84_08710: 16S ribosomal RNA [K01977]
* RBB84_22320: 16S ribosomal RNA [K01977]
* RBB84_23225: 16S ribosomal RNA [K01977]
* RBB84_04225: 23S ribosomal RNA [K01980]
* RBB84_08705: 23S ribosomal RNA [K01980]
* RBB84_22325: 23S ribosomal RNA [K01980]
* RBB84_23230: 23S ribosomal RNA [K01980]
* rrf (RBB84_04230): (GenBank) 5S ribosomal RNA [K01985]
* rrf (RBB84_08700): (GenBank) 5S ribosomal RNA [K01985]
* rrf (RBB84_22330): (GenBank) 5S ribosomal RNA [K01985]
* rrf (RBB84_23235): (GenBank) 5S ribosomal RNA [K01985]
* rpsA (RBB84_08950): (GenBank) 30S ribosomal protein S1 [K02945]
* rpsB (RBB84_05310): (GenBank) 30S ribosomal protein S2 [K02967]
* rpsC (RBB84_13285): (GenBank) 30S ribosomal protein S3 [K02982]
* rpsD (RBB84_13175): (GenBank) 30S ribosomal protein S4 [K02986]
* rpsE (RBB84_13230): (GenBank) 30S ribosomal protein S5 [K02988]
* rpsF (RBB84_20560): (GenBank) 30S ribosomal protein S6 [K02990]
* rpsG (RBB84_13640): (GenBank) 30S ribosomal protein S7 [K02992]
* rpsH (RBB84_13245): (GenBank) 30S ribosomal protein S8 [K02994]
* rpsI (RBB84_13085): (GenBank) 30S ribosomal protein S9 [K02996]
* rpsJ (RBB84_13320): (GenBank) 30S ribosomal protein S10 [K02946]
* rpsK (RBB84_13180): (GenBank) 30S ribosomal protein S11 [K02948]
* rpsL (RBB84_13645): (GenBank) 30S ribosomal protein S12 [K02950]
* rpsM (RBB84_13185): (GenBank) 30S ribosomal protein S13 [K02952]
* rpsN (RBB84_00940): (GenBank) 30S ribosomal protein S14 [K02954]
* RBB84_13250: type Z 30S ribosomal protein S14 [K02954]
* rpsO (RBB84_05545): (GenBank) 30S ribosomal protein S15 [K02956]
* rpsP (RBB84_05205): (GenBank) 30S ribosomal protein S16 [K02959]
* rpsQ (RBB84_13270): (GenBank) 30S ribosomal protein S17 [K02961]
* rpsR (RBB84_00935): (GenBank) 30S ribosomal protein S18 [K02963]
* rpsR (RBB84_20550): (GenBank) 30S ribosomal protein S18 [K02963]
* rpsS (RBB84_13295): (GenBank) 30S ribosomal protein S19 [K02965]
* rpsT (RBB84_10465): (GenBank) 30S ribosomal protein S20 [K02968]
* rplA (RBB84_13805): (GenBank) 50S ribosomal protein L1 [K02863]
* rplB (RBB84_13300): (GenBank) 50S ribosomal protein L2 [K02886]
* rplC (RBB84_13315): (GenBank) 50S ribosomal protein L3 [K02906]
* rplD (RBB84_13310): (GenBank) 50S ribosomal protein L4 [K02926]
* rplE (RBB84_13255): (GenBank) 50S ribosomal protein L5 [K02931]
* rplF (RBB84_13240): (GenBank) 50S ribosomal protein L6 [K02933]
* rplI (RBB84_20545): (GenBank) 50S ribosomal protein L9 [K02939]
* rplJ (RBB84_13800): (GenBank) 50S ribosomal protein L10 [K02864]
* rplK (RBB84_13810): (GenBank) 50S ribosomal protein L11 [K02867]
* rplL (RBB84_13795): (GenBank) 50S ribosomal protein L7/L12 [K02935]
* rplM (RBB84_13090): (GenBank) 50S ribosomal protein L13 [K02871]
* rplN (RBB84_13265): (GenBank) 50S ribosomal protein L14 [K02874]
* rplO (RBB84_13220): (GenBank) 50S ribosomal protein L15 [K02876]
* rplP (RBB84_13280): (GenBank) 50S ribosomal protein L16 [K02878]
* rplQ (RBB84_13165): (GenBank) 50S ribosomal protein L17 [K02879]
* rplR (RBB84_13235): (GenBank) 50S ribosomal protein L18 [K02881]
* rplS (RBB84_05240): (GenBank) 50S ribosomal protein L19 [K02884]
* rplT (RBB84_08800): (GenBank) 50S ribosomal protein L20 [K02887]
* rplU (RBB84_04995): (GenBank) 50S ribosomal protein L21 [K02888]
* rplV (RBB84_13290): (GenBank) 50S ribosomal protein L22 [K02890]
* rplW (RBB84_13305): (GenBank) 50S ribosomal protein L23 [K02892]
* rplX (RBB84_13260): (GenBank) 50S ribosomal protein L24 [K02895]
* RBB84_01260: 50S ribosomal protein L25/general stress protein Ctc [K02897]
* rpmA (RBB84_05000): (GenBank) 50S ribosomal protein L27 [K02899]
* rpmB (RBB84_00950): (GenBank) 50S ribosomal protein L28 [K02902]
* rpmB (RBB84_05085): (GenBank) 50S ribosomal protein L28 [K02902]
* rpmC (RBB84_13275): (GenBank) 50S ribosomal protein L29 [K02904]
* rpmD (RBB84_13225): (GenBank) 50S ribosomal protein L30 [K02907]
* RBB84_00960: type B 50S ribosomal protein L31 [K02909]
* rpmE (RBB84_04130): (GenBank) 50S ribosomal protein L31 [K02909]
* rpmF (RBB84_00965): (GenBank) 50S ribosomal protein L32 [K02911]
* rpmF (RBB84_05125): (GenBank) 50S ribosomal protein L32 [K02911]
* rpmG (RBB84_00945): (GenBank) 50S ribosomal protein L33 [K02913]
* rpmG (RBB84_13840): (GenBank) 50S ribosomal protein L33 [K02913]
* rpmH (RBB84_21090): (GenBank) 50S ribosomal protein L34 [K02914]
* rpmI (RBB84_08805): (GenBank) 50S ribosomal protein L35 [K02916]
* rpmJ (RBB84_13190): (GenBank) 50S ribosomal protein L36 [K02919]
